Triacylglycerol biosynthesis in Phaeodactylum tricornutum CCAP 1055/1 (part 8 of 12)
Subsystem of modelPtHT (jdtibochab/sensitivityAnalysis), a genome-scale metabolic model of Phaeodactylum tricornutum CCAP 1055/1. It holds 1121 reactions and 6 genes.

667. Phospholipid: diacylglycerol acyltransferase (16:1(9Z)/20:4(5Z,8Z,11Z,14Z)/16:1(9Z)) (PLDAGAT_HDE_ARA_HDE_PE_14_c)
   1,2-Diacyl-sn-glycerol(16:1(9Z)/20:4(5Z,8Z,11Z,14Z)) + Phosphatidylethanolamine(20:5(5Z,8Z,11Z,14Z,17Z)/16:1(9Z)) → 1-20:5(5Z,8Z,11Z,14Z,17Z)-2-lysophosphatidylethanolamine + Triacylglycerol (16:1(9Z)/20:4(5Z,8Z,11Z,14Z)/16:1(9Z))  (cytosol)
   Genes: PHATRDRAFT_49702

668. Phospholipid: diacylglycerol acyltransferase (16:1(9Z)/20:4(5Z,8Z,11Z,14Z)/16:1(9Z)) (PLDAGAT_HDE_ARA_HDE_PE_15_c)
   1,2-Diacyl-sn-glycerol(16:1(9Z)/20:4(5Z,8Z,11Z,14Z)) + Phosphatidylethanolamine(22:6(4Z,7Z,10Z,13Z,16Z,19Z)/16:1(9Z)) → 1-22:6(4Z,7Z,10Z,13Z,16Z,19Z)-2-lysophosphatidylethanolamine + Triacylglycerol (16:1(9Z)/20:4(5Z,8Z,11Z,14Z)/16:1(9Z))  (cytosol)
   Genes: PHATRDRAFT_49702

669. Phospholipid: diacylglycerol acyltransferase (16:1(9Z)/20:4(5Z,8Z,11Z,14Z)/16:1(9Z)) (PLDAGAT_HDE_ARA_HDE_PE_16_c)
   1,2-Diacyl-sn-glycerol(16:1(9Z)/20:4(5Z,8Z,11Z,14Z)) + Phosphatidylethanolamine(18:2(9Z,12Z)/16:1(9Z)) → 1-18:2(9Z,12Z)-2-lysophosphatidylethanolamine + Triacylglycerol (16:1(9Z)/20:4(5Z,8Z,11Z,14Z)/16:1(9Z))  (cytosol)
   Genes: PHATRDRAFT_49702

670. Phospholipid: diacylglycerol acyltransferase (16:0/16:1(9Z)/16:0) (PLDAGAT_PALM_HDE_PALM_PC_1_c)
   1,2-Diacyl-sn-glycerol(16:0/16:1(9Z)) + Phosphatidylcholine(14:0/16:0) → 1-14:0-2-lysophosphatidylcholine + Triacylglycerol (16:0/16:1(9Z)/16:0)  (cytosol)
   Genes: PHATRDRAFT_49702

671. Phospholipid: diacylglycerol acyltransferase (16:0/16:1(9Z)/16:0) (PLDAGAT_PALM_HDE_PALM_PC_2_c)
   1,2-Diacyl-sn-glycerol(16:0/16:1(9Z)) + Phosphatidylcholine(16:0/16:0) → 1-16:0-2-lysophosphatidylcholine + Triacylglycerol (16:0/16:1(9Z)/16:0)  (cytosol)
   Genes: PHATRDRAFT_49702

672. Phospholipid: diacylglycerol acyltransferase (16:0/16:1(9Z)/16:0) (PLDAGAT_PALM_HDE_PALM_PC_3_c)
   1,2-Diacyl-sn-glycerol(16:0/16:1(9Z)) + Phosphatidylcholine(16:1(9Z)/16:0) → 1-16:1(9Z)-2-lysophosphatidylcholine + Triacylglycerol (16:0/16:1(9Z)/16:0)  (cytosol)
   Genes: PHATRDRAFT_49702

673. Phospholipid: diacylglycerol acyltransferase (16:0/16:1(9Z)/16:0) (PLDAGAT_PALM_HDE_PALM_PC_4_c)
   1,2-Diacyl-sn-glycerol(16:0/16:1(9Z)) + Phosphatidylcholine(18:0/16:0) → 1-18:0-2-lysophosphatidylcholine + Triacylglycerol (16:0/16:1(9Z)/16:0)  (cytosol)
   Genes: PHATRDRAFT_49702

674. Phospholipid: diacylglycerol acyltransferase (16:0/16:1(9Z)/16:0) (PLDAGAT_PALM_HDE_PALM_PC_5_c)
   1,2-Diacyl-sn-glycerol(16:0/16:1(9Z)) + Phosphatidylcholine(18:1(9Z)/16:0) → 1-18:1(9Z)-2-lysophosphatidylcholine + Triacylglycerol (16:0/16:1(9Z)/16:0)  (cytosol)
   Genes: PHATRDRAFT_49702

675. Phospholipid: diacylglycerol acyltransferase (16:0/16:1(9Z)/16:0) (PLDAGAT_PALM_HDE_PALM_PC_6_c)
   1,2-Diacyl-sn-glycerol(16:0/16:1(9Z)) + Phosphatidylcholine(20:5(5Z,8Z,11Z,14Z,17Z)/16:0) → 1-20:5(5Z,8Z,11Z,14Z,17Z)-2-lysophosphatidylcholine + Triacylglycerol (16:0/16:1(9Z)/16:0)  (cytosol)
   Genes: PHATRDRAFT_49702

676. Phospholipid: diacylglycerol acyltransferase (16:0/16:1(9Z)/16:0) (PLDAGAT_PALM_HDE_PALM_PC_7_c)
   1,2-Diacyl-sn-glycerol(16:0/16:1(9Z)) + Phosphatidylcholine(22:6(4Z,7Z,10Z,13Z,16Z,19Z)/16:0) → 1-22:6(4Z,7Z,10Z,13Z,16Z,19Z)-2-lysophosphatidylcholine + Triacylglycerol (16:0/16:1(9Z)/16:0)  (cytosol)
   Genes: PHATRDRAFT_49702

677. Phospholipid: diacylglycerol acyltransferase (16:0/16:1(9Z)/16:0) (PLDAGAT_PALM_HDE_PALM_PC_8_c)
   1,2-Diacyl-sn-glycerol(16:0/16:1(9Z)) + Phosphatidylcholine(18:2(9Z,12Z)/16:0) → 1-18:2(9Z,12Z)-2-lysophosphatidylcholine + Triacylglycerol (16:0/16:1(9Z)/16:0)  (cytosol)
   Genes: PHATRDRAFT_49702

678. Phospholipid: diacylglycerol acyltransferase (16:0/16:1(9Z)/16:0) (PLDAGAT_PALM_HDE_PALM_PE_9_c)
   1,2-Diacyl-sn-glycerol(16:0/16:1(9Z)) + Phosphatidylethanolamine(14:0/16:0) → 1-Acyl-sn-glycero-3-phosphoethanolamine (n-C14:0) + Triacylglycerol (16:0/16:1(9Z)/16:0)  (cytosol)
   Genes: PHATRDRAFT_49702

679. Phospholipid: diacylglycerol acyltransferase (16:0/16:1(9Z)/16:0) (PLDAGAT_PALM_HDE_PALM_PE_10_c)
   1,2-Diacyl-sn-glycerol(16:0/16:1(9Z)) + Phosphatidylethanolamine (dihexadecanoyl, n-C16:0) → 1-Acyl-sn-glycero-3-phosphoethanolamine (n-C16:0) + Triacylglycerol (16:0/16:1(9Z)/16:0)  (cytosol)
   Genes: PHATRDRAFT_49702

680. Phospholipid: diacylglycerol acyltransferase (16:0/16:1(9Z)/16:0) (PLDAGAT_PALM_HDE_PALM_PE_11_c)
   1,2-Diacyl-sn-glycerol(16:0/16:1(9Z)) + Phosphatidylethanolamine(16:1(9Z)/16:0) → 1-Acyl-sn-glycero-3-phosphoethanolamine (n-C16:1) + Triacylglycerol (16:0/16:1(9Z)/16:0)  (cytosol)
   Genes: PHATRDRAFT_49702

681. Phospholipid: diacylglycerol acyltransferase (16:0/16:1(9Z)/16:0) (PLDAGAT_PALM_HDE_PALM_PE_12_c)
   1,2-Diacyl-sn-glycerol(16:0/16:1(9Z)) + Phosphatidylethanolamine(18:0/16:0) → 1-Acyl-sn-glycero-3-phosphoethanolamine (n-C18:0) + Triacylglycerol (16:0/16:1(9Z)/16:0)  (cytosol)
   Genes: PHATRDRAFT_49702

682. Phospholipid: diacylglycerol acyltransferase (16:0/16:1(9Z)/16:0) (PLDAGAT_PALM_HDE_PALM_PE_13_c)
   1,2-Diacyl-sn-glycerol(16:0/16:1(9Z)) + Phosphatidylethanolamine(18:1(9Z)/16:0) → 1-Acyl-sn-glycero-3-phosphoethanolamine (n-C18:1) + Triacylglycerol (16:0/16:1(9Z)/16:0)  (cytosol)
   Genes: PHATRDRAFT_49702

683. Phospholipid: diacylglycerol acyltransferase (16:0/16:1(9Z)/16:0) (PLDAGAT_PALM_HDE_PALM_PE_14_c)
   1,2-Diacyl-sn-glycerol(16:0/16:1(9Z)) + Phosphatidylethanolamine(20:5(5Z,8Z,11Z,14Z,17Z)/16:0) → 1-20:5(5Z,8Z,11Z,14Z,17Z)-2-lysophosphatidylethanolamine + Triacylglycerol (16:0/16:1(9Z)/16:0)  (cytosol)
   Genes: PHATRDRAFT_49702

684. Phospholipid: diacylglycerol acyltransferase (16:0/16:1(9Z)/16:0) (PLDAGAT_PALM_HDE_PALM_PE_15_c)
   1,2-Diacyl-sn-glycerol(16:0/16:1(9Z)) + Phosphatidylethanolamine(22:6(4Z,7Z,10Z,13Z,16Z,19Z)/16:0) → 1-22:6(4Z,7Z,10Z,13Z,16Z,19Z)-2-lysophosphatidylethanolamine + Triacylglycerol (16:0/16:1(9Z)/16:0)  (cytosol)
   Genes: PHATRDRAFT_49702

685. Phospholipid: diacylglycerol acyltransferase (16:0/16:1(9Z)/16:0) (PLDAGAT_PALM_HDE_PALM_PE_16_c)
   1,2-Diacyl-sn-glycerol(16:0/16:1(9Z)) + Phosphatidylethanolamine(18:2(9Z,12Z)/16:0) → 1-18:2(9Z,12Z)-2-lysophosphatidylethanolamine + Triacylglycerol (16:0/16:1(9Z)/16:0)  (cytosol)
   Genes: PHATRDRAFT_49702

686. Phospholipid: diacylglycerol acyltransferase (16:1(9Z)/14:0/16:1(9Z)) (PLDAGAT_HDE_MYRS_HDE_PC_1_c)
   1,2-Diacyl-sn-glycerol(16:1(9Z)/14:0) + Phosphatidylcholine(14:0/16:1(9Z)) → 1-14:0-2-lysophosphatidylcholine + Triacylglycerol (16:1(9Z)/14:0/16:1(9Z))  (cytosol)
   Genes: PHATRDRAFT_49702

687. Phospholipid: diacylglycerol acyltransferase (16:1(9Z)/14:0/16:1(9Z)) (PLDAGAT_HDE_MYRS_HDE_PC_2_c)
   1,2-Diacyl-sn-glycerol(16:1(9Z)/14:0) + Phosphatidylcholine(16:0/16:1(9Z)) → 1-16:0-2-lysophosphatidylcholine + Triacylglycerol (16:1(9Z)/14:0/16:1(9Z))  (cytosol)
   Genes: PHATRDRAFT_49702

688. Phospholipid: diacylglycerol acyltransferase (16:1(9Z)/14:0/16:1(9Z)) (PLDAGAT_HDE_MYRS_HDE_PC_3_c)
   1,2-Diacyl-sn-glycerol(16:1(9Z)/14:0) + Phosphatidylcholine(16:1(9Z)/16:1(9Z)) → 1-16:1(9Z)-2-lysophosphatidylcholine + Triacylglycerol (16:1(9Z)/14:0/16:1(9Z))  (cytosol)
   Genes: PHATRDRAFT_49702

689. Phospholipid: diacylglycerol acyltransferase (16:1(9Z)/14:0/16:1(9Z)) (PLDAGAT_HDE_MYRS_HDE_PC_4_c)
   1,2-Diacyl-sn-glycerol(16:1(9Z)/14:0) + Phosphatidylcholine(18:0/16:1(9Z)) → 1-18:0-2-lysophosphatidylcholine + Triacylglycerol (16:1(9Z)/14:0/16:1(9Z))  (cytosol)
   Genes: PHATRDRAFT_49702

690. Phospholipid: diacylglycerol acyltransferase (16:1(9Z)/14:0/16:1(9Z)) (PLDAGAT_HDE_MYRS_HDE_PC_5_c)
   1,2-Diacyl-sn-glycerol(16:1(9Z)/14:0) + Phosphatidylcholine(18:1(9Z)/16:1(9Z)) → 1-18:1(9Z)-2-lysophosphatidylcholine + Triacylglycerol (16:1(9Z)/14:0/16:1(9Z))  (cytosol)
   Genes: PHATRDRAFT_49702

691. Phospholipid: diacylglycerol acyltransferase (16:1(9Z)/14:0/16:1(9Z)) (PLDAGAT_HDE_MYRS_HDE_PC_6_c)
   1,2-Diacyl-sn-glycerol(16:1(9Z)/14:0) + Phosphatidylcholine(20:5(5Z,8Z,11Z,14Z,17Z)/16:1(9Z)) → 1-20:5(5Z,8Z,11Z,14Z,17Z)-2-lysophosphatidylcholine + Triacylglycerol (16:1(9Z)/14:0/16:1(9Z))  (cytosol)
   Genes: PHATRDRAFT_49702

692. Phospholipid: diacylglycerol acyltransferase (16:1(9Z)/14:0/16:1(9Z)) (PLDAGAT_HDE_MYRS_HDE_PC_7_c)
   1,2-Diacyl-sn-glycerol(16:1(9Z)/14:0) + Phosphatidylcholine(22:6(4Z,7Z,10Z,13Z,16Z,19Z)/16:1(9Z)) → 1-22:6(4Z,7Z,10Z,13Z,16Z,19Z)-2-lysophosphatidylcholine + Triacylglycerol (16:1(9Z)/14:0/16:1(9Z))  (cytosol)
   Genes: PHATRDRAFT_49702

693. Phospholipid: diacylglycerol acyltransferase (16:1(9Z)/14:0/16:1(9Z)) (PLDAGAT_HDE_MYRS_HDE_PC_8_c)
   1,2-Diacyl-sn-glycerol(16:1(9Z)/14:0) + Phosphatidylcholine(18:2(9Z,12Z)/16:1(9Z)) → 1-18:2(9Z,12Z)-2-lysophosphatidylcholine + Triacylglycerol (16:1(9Z)/14:0/16:1(9Z))  (cytosol)
   Genes: PHATRDRAFT_49702

694. Phospholipid: diacylglycerol acyltransferase (16:1(9Z)/14:0/16:1(9Z)) (PLDAGAT_HDE_MYRS_HDE_PE_9_c)
   1,2-Diacyl-sn-glycerol(16:1(9Z)/14:0) + Phosphatidylethanolamine(14:0/16:1(9Z)) → 1-Acyl-sn-glycero-3-phosphoethanolamine (n-C14:0) + Triacylglycerol (16:1(9Z)/14:0/16:1(9Z))  (cytosol)
   Genes: PHATRDRAFT_49702

695. Phospholipid: diacylglycerol acyltransferase (16:1(9Z)/14:0/16:1(9Z)) (PLDAGAT_HDE_MYRS_HDE_PE_10_c)
   1,2-Diacyl-sn-glycerol(16:1(9Z)/14:0) + Phosphatidylethanolamine(16:0/16:1(9Z)) → 1-Acyl-sn-glycero-3-phosphoethanolamine (n-C16:0) + Triacylglycerol (16:1(9Z)/14:0/16:1(9Z))  (cytosol)
   Genes: PHATRDRAFT_49702

696. Phospholipid: diacylglycerol acyltransferase (16:1(9Z)/14:0/16:1(9Z)) (PLDAGAT_HDE_MYRS_HDE_PE_11_c)
   1,2-Diacyl-sn-glycerol(16:1(9Z)/14:0) + Phosphatidylethanolamine (dihexadec-9enoyl, n-C16:1) → 1-Acyl-sn-glycero-3-phosphoethanolamine (n-C16:1) + Triacylglycerol (16:1(9Z)/14:0/16:1(9Z))  (cytosol)
   Genes: PHATRDRAFT_49702

697. Phospholipid: diacylglycerol acyltransferase (16:1(9Z)/14:0/16:1(9Z)) (PLDAGAT_HDE_MYRS_HDE_PE_12_c)
   1,2-Diacyl-sn-glycerol(16:1(9Z)/14:0) + Phosphatidylethanolamine(18:0/16:1(9Z)) → 1-Acyl-sn-glycero-3-phosphoethanolamine (n-C18:0) + Triacylglycerol (16:1(9Z)/14:0/16:1(9Z))  (cytosol)
   Genes: PHATRDRAFT_49702

698. Phospholipid: diacylglycerol acyltransferase (16:1(9Z)/14:0/16:1(9Z)) (PLDAGAT_HDE_MYRS_HDE_PE_13_c)
   1,2-Diacyl-sn-glycerol(16:1(9Z)/14:0) + Phosphatidylethanolamine(18:1(9Z)/16:1(9Z)) → 1-Acyl-sn-glycero-3-phosphoethanolamine (n-C18:1) + Triacylglycerol (16:1(9Z)/14:0/16:1(9Z))  (cytosol)
   Genes: PHATRDRAFT_49702

699. Phospholipid: diacylglycerol acyltransferase (16:1(9Z)/14:0/16:1(9Z)) (PLDAGAT_HDE_MYRS_HDE_PE_14_c)
   1,2-Diacyl-sn-glycerol(16:1(9Z)/14:0) + Phosphatidylethanolamine(20:5(5Z,8Z,11Z,14Z,17Z)/16:1(9Z)) → 1-20:5(5Z,8Z,11Z,14Z,17Z)-2-lysophosphatidylethanolamine + Triacylglycerol (16:1(9Z)/14:0/16:1(9Z))  (cytosol)
   Genes: PHATRDRAFT_49702

700. Phospholipid: diacylglycerol acyltransferase (16:1(9Z)/14:0/16:1(9Z)) (PLDAGAT_HDE_MYRS_HDE_PE_15_c)
   1,2-Diacyl-sn-glycerol(16:1(9Z)/14:0) + Phosphatidylethanolamine(22:6(4Z,7Z,10Z,13Z,16Z,19Z)/16:1(9Z)) → 1-22:6(4Z,7Z,10Z,13Z,16Z,19Z)-2-lysophosphatidylethanolamine + Triacylglycerol (16:1(9Z)/14:0/16:1(9Z))  (cytosol)
   Genes: PHATRDRAFT_49702

701. Phospholipid: diacylglycerol acyltransferase (16:1(9Z)/14:0/16:1(9Z)) (PLDAGAT_HDE_MYRS_HDE_PE_16_c)
   1,2-Diacyl-sn-glycerol(16:1(9Z)/14:0) + Phosphatidylethanolamine(18:2(9Z,12Z)/16:1(9Z)) → 1-18:2(9Z,12Z)-2-lysophosphatidylethanolamine + Triacylglycerol (16:1(9Z)/14:0/16:1(9Z))  (cytosol)
   Genes: PHATRDRAFT_49702

702. Phospholipid: diacylglycerol acyltransferase (16:1(9Z)/20:5(5Z,8Z,11Z,14Z,17Z)/18:3(6Z,9Z,12Z)) (PLDAGAT_HDE_EPA_GLNA_PC_1_c)
   1,2-Diacyl-sn-glycerol(16:1(9Z)/20:5(5Z,8Z,11Z,14Z,17Z)) + Phosphatidylcholine(14:0/18:3(6Z,9Z,12Z)) → 1-14:0-2-lysophosphatidylcholine + Triacylglycerol (16:1(9Z)/20:5(5Z,8Z,11Z,14Z,17Z)/18:3(6Z,9Z,12Z))  (cytosol)
   Genes: PHATRDRAFT_49702

703. Phospholipid: diacylglycerol acyltransferase (16:1(9Z)/20:5(5Z,8Z,11Z,14Z,17Z)/18:3(6Z,9Z,12Z)) (PLDAGAT_HDE_EPA_GLNA_PC_2_c)
   1,2-Diacyl-sn-glycerol(16:1(9Z)/20:5(5Z,8Z,11Z,14Z,17Z)) + Phosphatidylcholine(16:0/18:3(6Z,9Z,12Z)) → 1-16:0-2-lysophosphatidylcholine + Triacylglycerol (16:1(9Z)/20:5(5Z,8Z,11Z,14Z,17Z)/18:3(6Z,9Z,12Z))  (cytosol)
   Genes: PHATRDRAFT_49702

704. Phospholipid: diacylglycerol acyltransferase (16:1(9Z)/20:5(5Z,8Z,11Z,14Z,17Z)/18:3(6Z,9Z,12Z)) (PLDAGAT_HDE_EPA_GLNA_PC_3_c)
   1,2-Diacyl-sn-glycerol(16:1(9Z)/20:5(5Z,8Z,11Z,14Z,17Z)) + Phosphatidylcholine(16:1(9Z)/18:3(6Z,9Z,12Z)) → 1-16:1(9Z)-2-lysophosphatidylcholine + Triacylglycerol (16:1(9Z)/20:5(5Z,8Z,11Z,14Z,17Z)/18:3(6Z,9Z,12Z))  (cytosol)
   Genes: PHATRDRAFT_49702

705. Phospholipid: diacylglycerol acyltransferase (16:1(9Z)/20:5(5Z,8Z,11Z,14Z,17Z)/18:3(6Z,9Z,12Z)) (PLDAGAT_HDE_EPA_GLNA_PC_4_c)
   1,2-Diacyl-sn-glycerol(16:1(9Z)/20:5(5Z,8Z,11Z,14Z,17Z)) + Phosphatidylcholine(18:0/18:3(6Z,9Z,12Z)) → 1-18:0-2-lysophosphatidylcholine + Triacylglycerol (16:1(9Z)/20:5(5Z,8Z,11Z,14Z,17Z)/18:3(6Z,9Z,12Z))  (cytosol)
   Genes: PHATRDRAFT_49702

706. Phospholipid: diacylglycerol acyltransferase (16:1(9Z)/20:5(5Z,8Z,11Z,14Z,17Z)/18:3(6Z,9Z,12Z)) (PLDAGAT_HDE_EPA_GLNA_PC_5_c)
   1,2-Diacyl-sn-glycerol(16:1(9Z)/20:5(5Z,8Z,11Z,14Z,17Z)) + Phosphatidylcholine(18:2(9Z,12Z)/18:3(6Z,9Z,12Z)) → 1-18:2(9Z,12Z)-2-lysophosphatidylcholine + Triacylglycerol (16:1(9Z)/20:5(5Z,8Z,11Z,14Z,17Z)/18:3(6Z,9Z,12Z))  (cytosol)
   Genes: PHATRDRAFT_49702

707. Phospholipid: diacylglycerol acyltransferase (16:1(9Z)/20:5(5Z,8Z,11Z,14Z,17Z)/18:3(6Z,9Z,12Z)) (PLDAGAT_HDE_EPA_GLNA_PC_6_c)
   1,2-Diacyl-sn-glycerol(16:1(9Z)/20:5(5Z,8Z,11Z,14Z,17Z)) + Phosphatidylcholine(18:1(9Z)/18:3(6Z,9Z,12Z)) → 1-18:1(9Z)-2-lysophosphatidylcholine + Triacylglycerol (16:1(9Z)/20:5(5Z,8Z,11Z,14Z,17Z)/18:3(6Z,9Z,12Z))  (cytosol)
   Genes: PHATRDRAFT_49702

708. Phospholipid: diacylglycerol acyltransferase (16:1(9Z)/20:5(5Z,8Z,11Z,14Z,17Z)/18:3(6Z,9Z,12Z)) (PLDAGAT_HDE_EPA_GLNA_PC_7_c)
   1,2-Diacyl-sn-glycerol(16:1(9Z)/20:5(5Z,8Z,11Z,14Z,17Z)) + Phosphatidylcholine(20:5(5Z,8Z,11Z,14Z,17Z)/18:3(6Z,9Z,12Z)) → 1-20:5(5Z,8Z,11Z,14Z,17Z)-2-lysophosphatidylcholine + Triacylglycerol (16:1(9Z)/20:5(5Z,8Z,11Z,14Z,17Z)/18:3(6Z,9Z,12Z))  (cytosol)
   Genes: PHATRDRAFT_49702

709. Phospholipid: diacylglycerol acyltransferase (16:1(9Z)/20:5(5Z,8Z,11Z,14Z,17Z)/18:3(6Z,9Z,12Z)) (PLDAGAT_HDE_EPA_GLNA_PC_8_c)
   1,2-Diacyl-sn-glycerol(16:1(9Z)/20:5(5Z,8Z,11Z,14Z,17Z)) + Phosphatidylcholine(22:6(4Z,7Z,10Z,13Z,16Z,19Z)/18:3(6Z,9Z,12Z)) → 1-22:6(4Z,7Z,10Z,13Z,16Z,19Z)-2-lysophosphatidylcholine + Triacylglycerol (16:1(9Z)/20:5(5Z,8Z,11Z,14Z,17Z)/18:3(6Z,9Z,12Z))  (cytosol)
   Genes: PHATRDRAFT_49702

710. Phospholipid: diacylglycerol acyltransferase (16:1(9Z)/20:5(5Z,8Z,11Z,14Z,17Z)/18:3(6Z,9Z,12Z)) (PLDAGAT_HDE_EPA_GLNA_PE_9_c)
   1,2-Diacyl-sn-glycerol(16:1(9Z)/20:5(5Z,8Z,11Z,14Z,17Z)) + Phosphatidylethanolamine(14:0/18:3(6Z,9Z,12Z)) → 1-Acyl-sn-glycero-3-phosphoethanolamine (n-C14:0) + Triacylglycerol (16:1(9Z)/20:5(5Z,8Z,11Z,14Z,17Z)/18:3(6Z,9Z,12Z))  (cytosol)
   Genes: PHATRDRAFT_49702

711. Phospholipid: diacylglycerol acyltransferase (16:1(9Z)/20:5(5Z,8Z,11Z,14Z,17Z)/18:3(6Z,9Z,12Z)) (PLDAGAT_HDE_EPA_GLNA_PE_10_c)
   1,2-Diacyl-sn-glycerol(16:1(9Z)/20:5(5Z,8Z,11Z,14Z,17Z)) + Phosphatidylethanolamine(16:0/18:3(6Z,9Z,12Z)) → 1-Acyl-sn-glycero-3-phosphoethanolamine (n-C16:0) + Triacylglycerol (16:1(9Z)/20:5(5Z,8Z,11Z,14Z,17Z)/18:3(6Z,9Z,12Z))  (cytosol)
   Genes: PHATRDRAFT_49702

712. Phospholipid: diacylglycerol acyltransferase (16:1(9Z)/20:5(5Z,8Z,11Z,14Z,17Z)/18:3(6Z,9Z,12Z)) (PLDAGAT_HDE_EPA_GLNA_PE_11_c)
   1,2-Diacyl-sn-glycerol(16:1(9Z)/20:5(5Z,8Z,11Z,14Z,17Z)) + Phosphatidylethanolamine(16:1(9Z)/18:3(6Z,9Z,12Z)) → 1-Acyl-sn-glycero-3-phosphoethanolamine (n-C16:1) + Triacylglycerol (16:1(9Z)/20:5(5Z,8Z,11Z,14Z,17Z)/18:3(6Z,9Z,12Z))  (cytosol)
   Genes: PHATRDRAFT_49702

713. Phospholipid: diacylglycerol acyltransferase (16:1(9Z)/20:5(5Z,8Z,11Z,14Z,17Z)/18:3(6Z,9Z,12Z)) (PLDAGAT_HDE_EPA_GLNA_PE_12_c)
   1,2-Diacyl-sn-glycerol(16:1(9Z)/20:5(5Z,8Z,11Z,14Z,17Z)) + Phosphatidylethanolamine(18:0/18:3(6Z,9Z,12Z)) → 1-Acyl-sn-glycero-3-phosphoethanolamine (n-C18:0) + Triacylglycerol (16:1(9Z)/20:5(5Z,8Z,11Z,14Z,17Z)/18:3(6Z,9Z,12Z))  (cytosol)
   Genes: PHATRDRAFT_49702

714. Phospholipid: diacylglycerol acyltransferase (16:1(9Z)/20:5(5Z,8Z,11Z,14Z,17Z)/18:3(6Z,9Z,12Z)) (PLDAGAT_HDE_EPA_GLNA_PE_13_c)
   1,2-Diacyl-sn-glycerol(16:1(9Z)/20:5(5Z,8Z,11Z,14Z,17Z)) + Phosphatidylethanolamine(18:2(9Z,12Z)/18:3(6Z,9Z,12Z)) → 1-18:2(9Z,12Z)-2-lysophosphatidylethanolamine + Triacylglycerol (16:1(9Z)/20:5(5Z,8Z,11Z,14Z,17Z)/18:3(6Z,9Z,12Z))  (cytosol)
   Genes: PHATRDRAFT_49702

715. Phospholipid: diacylglycerol acyltransferase (16:1(9Z)/20:5(5Z,8Z,11Z,14Z,17Z)/18:3(6Z,9Z,12Z)) (PLDAGAT_HDE_EPA_GLNA_PE_14_c)
   1,2-Diacyl-sn-glycerol(16:1(9Z)/20:5(5Z,8Z,11Z,14Z,17Z)) + Phosphatidylethanolamine(18:1(9Z)/18:3(6Z,9Z,12Z)) → 1-Acyl-sn-glycero-3-phosphoethanolamine (n-C18:1) + Triacylglycerol (16:1(9Z)/20:5(5Z,8Z,11Z,14Z,17Z)/18:3(6Z,9Z,12Z))  (cytosol)
   Genes: PHATRDRAFT_49702

716. Phospholipid: diacylglycerol acyltransferase (16:1(9Z)/20:5(5Z,8Z,11Z,14Z,17Z)/18:3(6Z,9Z,12Z)) (PLDAGAT_HDE_EPA_GLNA_PE_15_c)
   1,2-Diacyl-sn-glycerol(16:1(9Z)/20:5(5Z,8Z,11Z,14Z,17Z)) + Phosphatidylethanolamine(20:5(5Z,8Z,11Z,14Z,17Z)/18:3(6Z,9Z,12Z)) → 1-20:5(5Z,8Z,11Z,14Z,17Z)-2-lysophosphatidylethanolamine + Triacylglycerol (16:1(9Z)/20:5(5Z,8Z,11Z,14Z,17Z)/18:3(6Z,9Z,12Z))  (cytosol)
   Genes: PHATRDRAFT_49702

717. Phospholipid: diacylglycerol acyltransferase (16:1(9Z)/20:5(5Z,8Z,11Z,14Z,17Z)/18:3(6Z,9Z,12Z)) (PLDAGAT_HDE_EPA_GLNA_PE_16_c)
   1,2-Diacyl-sn-glycerol(16:1(9Z)/20:5(5Z,8Z,11Z,14Z,17Z)) + Phosphatidylethanolamine(22:6(4Z,7Z,10Z,13Z,16Z,19Z)/18:3(6Z,9Z,12Z)) → 1-22:6(4Z,7Z,10Z,13Z,16Z,19Z)-2-lysophosphatidylethanolamine + Triacylglycerol (16:1(9Z)/20:5(5Z,8Z,11Z,14Z,17Z)/18:3(6Z,9Z,12Z))  (cytosol)
   Genes: PHATRDRAFT_49702

718. Phospholipid: diacylglycerol acyltransferase (16:1(9Z)/20:5(5Z,8Z,11Z,14Z,17Z)/20:4(5Z,8Z,11Z,14Z)) (PLDAGAT_HDE_EPA_ARA_PC_1_c)
   1,2-Diacyl-sn-glycerol(16:1(9Z)/20:5(5Z,8Z,11Z,14Z,17Z)) + Phosphatidylcholine(14:0/20:4(5Z,8Z,11Z,14Z)) → 1-14:0-2-lysophosphatidylcholine + Triacylglycerol (16:1(9Z)/20:5(5Z,8Z,11Z,14Z,17Z)/20:4(5Z,8Z,11Z,14Z))  (cytosol)
   Genes: PHATRDRAFT_49702

719. Phospholipid: diacylglycerol acyltransferase (16:1(9Z)/20:5(5Z,8Z,11Z,14Z,17Z)/20:4(5Z,8Z,11Z,14Z)) (PLDAGAT_HDE_EPA_ARA_PC_2_c)
   1,2-Diacyl-sn-glycerol(16:1(9Z)/20:5(5Z,8Z,11Z,14Z,17Z)) + Phosphatidylcholine(16:0/20:4(5Z,8Z,11Z,14Z)) → 1-16:0-2-lysophosphatidylcholine + Triacylglycerol (16:1(9Z)/20:5(5Z,8Z,11Z,14Z,17Z)/20:4(5Z,8Z,11Z,14Z))  (cytosol)
   Genes: PHATRDRAFT_49702

720. Phospholipid: diacylglycerol acyltransferase (16:1(9Z)/20:5(5Z,8Z,11Z,14Z,17Z)/20:4(5Z,8Z,11Z,14Z)) (PLDAGAT_HDE_EPA_ARA_PC_3_c)
   1,2-Diacyl-sn-glycerol(16:1(9Z)/20:5(5Z,8Z,11Z,14Z,17Z)) + Phosphatidylcholine(16:1(9Z)/20:4(5Z,8Z,11Z,14Z)) → 1-16:1(9Z)-2-lysophosphatidylcholine + Triacylglycerol (16:1(9Z)/20:5(5Z,8Z,11Z,14Z,17Z)/20:4(5Z,8Z,11Z,14Z))  (cytosol)
   Genes: PHATRDRAFT_49702

721. Phospholipid: diacylglycerol acyltransferase (16:1(9Z)/20:5(5Z,8Z,11Z,14Z,17Z)/20:4(5Z,8Z,11Z,14Z)) (PLDAGAT_HDE_EPA_ARA_PC_4_c)
   1,2-Diacyl-sn-glycerol(16:1(9Z)/20:5(5Z,8Z,11Z,14Z,17Z)) + Phosphatidylcholine(18:0/20:4(5Z,8Z,11Z,14Z)) → 1-18:0-2-lysophosphatidylcholine + Triacylglycerol (16:1(9Z)/20:5(5Z,8Z,11Z,14Z,17Z)/20:4(5Z,8Z,11Z,14Z))  (cytosol)
   Genes: PHATRDRAFT_49702

722. Phospholipid: diacylglycerol acyltransferase (16:1(9Z)/20:5(5Z,8Z,11Z,14Z,17Z)/20:4(5Z,8Z,11Z,14Z)) (PLDAGAT_HDE_EPA_ARA_PC_5_c)
   1,2-Diacyl-sn-glycerol(16:1(9Z)/20:5(5Z,8Z,11Z,14Z,17Z)) + Phosphatidylcholine(18:2(9Z,12Z)/20:4(5Z,8Z,11Z,14Z)) → 1-18:2(9Z,12Z)-2-lysophosphatidylcholine + Triacylglycerol (16:1(9Z)/20:5(5Z,8Z,11Z,14Z,17Z)/20:4(5Z,8Z,11Z,14Z))  (cytosol)
   Genes: PHATRDRAFT_49702

723. Phospholipid: diacylglycerol acyltransferase (16:1(9Z)/20:5(5Z,8Z,11Z,14Z,17Z)/20:4(5Z,8Z,11Z,14Z)) (PLDAGAT_HDE_EPA_ARA_PC_6_c)
   1,2-Diacyl-sn-glycerol(16:1(9Z)/20:5(5Z,8Z,11Z,14Z,17Z)) + Phosphatidylcholine(18:1(9Z)/20:4(5Z,8Z,11Z,14Z)) → 1-18:1(9Z)-2-lysophosphatidylcholine + Triacylglycerol (16:1(9Z)/20:5(5Z,8Z,11Z,14Z,17Z)/20:4(5Z,8Z,11Z,14Z))  (cytosol)
   Genes: PHATRDRAFT_49702

724. Phospholipid: diacylglycerol acyltransferase (16:1(9Z)/20:5(5Z,8Z,11Z,14Z,17Z)/20:4(5Z,8Z,11Z,14Z)) (PLDAGAT_HDE_EPA_ARA_PC_7_c)
   1,2-Diacyl-sn-glycerol(16:1(9Z)/20:5(5Z,8Z,11Z,14Z,17Z)) + Phosphatidylcholine(20:5(5Z,8Z,11Z,14Z,17Z)/20:4(5Z,8Z,11Z,14Z)) → 1-20:5(5Z,8Z,11Z,14Z,17Z)-2-lysophosphatidylcholine + Triacylglycerol (16:1(9Z)/20:5(5Z,8Z,11Z,14Z,17Z)/20:4(5Z,8Z,11Z,14Z))  (cytosol)
   Genes: PHATRDRAFT_49702

725. Phospholipid: diacylglycerol acyltransferase (16:1(9Z)/20:5(5Z,8Z,11Z,14Z,17Z)/20:4(5Z,8Z,11Z,14Z)) (PLDAGAT_HDE_EPA_ARA_PC_8_c)
   1,2-Diacyl-sn-glycerol(16:1(9Z)/20:5(5Z,8Z,11Z,14Z,17Z)) + Phosphatidylcholine(22:6(4Z,7Z,10Z,13Z,16Z,19Z)/20:4(5Z,8Z,11Z,14Z)) → 1-22:6(4Z,7Z,10Z,13Z,16Z,19Z)-2-lysophosphatidylcholine + Triacylglycerol (16:1(9Z)/20:5(5Z,8Z,11Z,14Z,17Z)/20:4(5Z,8Z,11Z,14Z))  (cytosol)
   Genes: PHATRDRAFT_49702

726. Phospholipid: diacylglycerol acyltransferase (16:1(9Z)/20:5(5Z,8Z,11Z,14Z,17Z)/20:4(5Z,8Z,11Z,14Z)) (PLDAGAT_HDE_EPA_ARA_PE_9_c)
   1,2-Diacyl-sn-glycerol(16:1(9Z)/20:5(5Z,8Z,11Z,14Z,17Z)) + Phosphatidylethanolamine(14:0/20:4(5Z,8Z,11Z,14Z)) → 1-Acyl-sn-glycero-3-phosphoethanolamine (n-C14:0) + Triacylglycerol (16:1(9Z)/20:5(5Z,8Z,11Z,14Z,17Z)/20:4(5Z,8Z,11Z,14Z))  (cytosol)
   Genes: PHATRDRAFT_49702

727. Phospholipid: diacylglycerol acyltransferase (16:1(9Z)/20:5(5Z,8Z,11Z,14Z,17Z)/20:4(5Z,8Z,11Z,14Z)) (PLDAGAT_HDE_EPA_ARA_PE_10_c)
   1,2-Diacyl-sn-glycerol(16:1(9Z)/20:5(5Z,8Z,11Z,14Z,17Z)) + Phosphatidylethanolamine(16:0/20:4(5Z,8Z,11Z,14Z)) → 1-Acyl-sn-glycero-3-phosphoethanolamine (n-C16:0) + Triacylglycerol (16:1(9Z)/20:5(5Z,8Z,11Z,14Z,17Z)/20:4(5Z,8Z,11Z,14Z))  (cytosol)
   Genes: PHATRDRAFT_49702

728. Phospholipid: diacylglycerol acyltransferase (16:1(9Z)/20:5(5Z,8Z,11Z,14Z,17Z)/20:4(5Z,8Z,11Z,14Z)) (PLDAGAT_HDE_EPA_ARA_PE_11_c)
   1,2-Diacyl-sn-glycerol(16:1(9Z)/20:5(5Z,8Z,11Z,14Z,17Z)) + Phosphatidylethanolamine(16:1(9Z)/20:4(5Z,8Z,11Z,14Z)) → 1-Acyl-sn-glycero-3-phosphoethanolamine (n-C16:1) + Triacylglycerol (16:1(9Z)/20:5(5Z,8Z,11Z,14Z,17Z)/20:4(5Z,8Z,11Z,14Z))  (cytosol)
   Genes: PHATRDRAFT_49702

729. Phospholipid: diacylglycerol acyltransferase (16:1(9Z)/20:5(5Z,8Z,11Z,14Z,17Z)/20:4(5Z,8Z,11Z,14Z)) (PLDAGAT_HDE_EPA_ARA_PE_12_c)
   1,2-Diacyl-sn-glycerol(16:1(9Z)/20:5(5Z,8Z,11Z,14Z,17Z)) + Phosphatidylethanolamine(18:0/20:4(5Z,8Z,11Z,14Z)) → 1-Acyl-sn-glycero-3-phosphoethanolamine (n-C18:0) + Triacylglycerol (16:1(9Z)/20:5(5Z,8Z,11Z,14Z,17Z)/20:4(5Z,8Z,11Z,14Z))  (cytosol)
   Genes: PHATRDRAFT_49702

730. Phospholipid: diacylglycerol acyltransferase (16:1(9Z)/20:5(5Z,8Z,11Z,14Z,17Z)/20:4(5Z,8Z,11Z,14Z)) (PLDAGAT_HDE_EPA_ARA_PE_13_c)
   1,2-Diacyl-sn-glycerol(16:1(9Z)/20:5(5Z,8Z,11Z,14Z,17Z)) + Phosphatidylethanolamine(18:2(9Z,12Z)/20:4(5Z,8Z,11Z,14Z)) → 1-18:2(9Z,12Z)-2-lysophosphatidylethanolamine + Triacylglycerol (16:1(9Z)/20:5(5Z,8Z,11Z,14Z,17Z)/20:4(5Z,8Z,11Z,14Z))  (cytosol)
   Genes: PHATRDRAFT_49702

731. Phospholipid: diacylglycerol acyltransferase (16:1(9Z)/20:5(5Z,8Z,11Z,14Z,17Z)/20:4(5Z,8Z,11Z,14Z)) (PLDAGAT_HDE_EPA_ARA_PE_14_c)
   1,2-Diacyl-sn-glycerol(16:1(9Z)/20:5(5Z,8Z,11Z,14Z,17Z)) + Phosphatidylethanolamine(18:1(9Z)/20:4(5Z,8Z,11Z,14Z)) → 1-Acyl-sn-glycero-3-phosphoethanolamine (n-C18:1) + Triacylglycerol (16:1(9Z)/20:5(5Z,8Z,11Z,14Z,17Z)/20:4(5Z,8Z,11Z,14Z))  (cytosol)
   Genes: PHATRDRAFT_49702

732. Phospholipid: diacylglycerol acyltransferase (16:1(9Z)/20:5(5Z,8Z,11Z,14Z,17Z)/20:4(5Z,8Z,11Z,14Z)) (PLDAGAT_HDE_EPA_ARA_PE_15_c)
   1,2-Diacyl-sn-glycerol(16:1(9Z)/20:5(5Z,8Z,11Z,14Z,17Z)) + Phosphatidylethanolamine(20:5(5Z,8Z,11Z,14Z,17Z)/20:4(5Z,8Z,11Z,14Z)) → 1-20:5(5Z,8Z,11Z,14Z,17Z)-2-lysophosphatidylethanolamine + Triacylglycerol (16:1(9Z)/20:5(5Z,8Z,11Z,14Z,17Z)/20:4(5Z,8Z,11Z,14Z))  (cytosol)
   Genes: PHATRDRAFT_49702

733. Phospholipid: diacylglycerol acyltransferase (16:1(9Z)/20:5(5Z,8Z,11Z,14Z,17Z)/20:4(5Z,8Z,11Z,14Z)) (PLDAGAT_HDE_EPA_ARA_PE_16_c)
   1,2-Diacyl-sn-glycerol(16:1(9Z)/20:5(5Z,8Z,11Z,14Z,17Z)) + Phosphatidylethanolamine(22:6(4Z,7Z,10Z,13Z,16Z,19Z)/20:4(5Z,8Z,11Z,14Z)) → 1-22:6(4Z,7Z,10Z,13Z,16Z,19Z)-2-lysophosphatidylethanolamine + Triacylglycerol (16:1(9Z)/20:5(5Z,8Z,11Z,14Z,17Z)/20:4(5Z,8Z,11Z,14Z))  (cytosol)
   Genes: PHATRDRAFT_49702

734. Phospholipid: diacylglycerol acyltransferase (16:1(9Z)/20:5(5Z,8Z,11Z,14Z,17Z)/22:6(4Z,7Z,10Z,13Z,16Z,19Z)) (PLDAGAT_HDE_EPA_DHA_PC_1_c)
   1,2-Diacyl-sn-glycerol(16:1(9Z)/20:5(5Z,8Z,11Z,14Z,17Z)) + Phosphatidylcholine(14:0/22:6(4Z,7Z,10Z,13Z,16Z,19Z)) → 1-14:0-2-lysophosphatidylcholine + Triacylglycerol (16:1(9Z)/20:5(5Z,8Z,11Z,14Z,17Z)/22:6(4Z,7Z,10Z,13Z,16Z,19Z))  (cytosol)
   Genes: PHATRDRAFT_49702

735. Phospholipid: diacylglycerol acyltransferase (16:1(9Z)/20:5(5Z,8Z,11Z,14Z,17Z)/22:6(4Z,7Z,10Z,13Z,16Z,19Z)) (PLDAGAT_HDE_EPA_DHA_PC_2_c)
   1,2-Diacyl-sn-glycerol(16:1(9Z)/20:5(5Z,8Z,11Z,14Z,17Z)) + Phosphatidylcholine(16:0/22:6(4Z,7Z,10Z,13Z,16Z,19Z)) → 1-16:0-2-lysophosphatidylcholine + Triacylglycerol (16:1(9Z)/20:5(5Z,8Z,11Z,14Z,17Z)/22:6(4Z,7Z,10Z,13Z,16Z,19Z))  (cytosol)
   Genes: PHATRDRAFT_49702

736. Phospholipid: diacylglycerol acyltransferase (16:1(9Z)/20:5(5Z,8Z,11Z,14Z,17Z)/22:6(4Z,7Z,10Z,13Z,16Z,19Z)) (PLDAGAT_HDE_EPA_DHA_PC_3_c)
   1,2-Diacyl-sn-glycerol(16:1(9Z)/20:5(5Z,8Z,11Z,14Z,17Z)) + Phosphatidylcholine(16:1(9Z)/22:6(4Z,7Z,10Z,13Z,16Z,19Z)) → 1-16:1(9Z)-2-lysophosphatidylcholine + Triacylglycerol (16:1(9Z)/20:5(5Z,8Z,11Z,14Z,17Z)/22:6(4Z,7Z,10Z,13Z,16Z,19Z))  (cytosol)
   Genes: PHATRDRAFT_49702

737. Phospholipid: diacylglycerol acyltransferase (16:1(9Z)/20:5(5Z,8Z,11Z,14Z,17Z)/22:6(4Z,7Z,10Z,13Z,16Z,19Z)) (PLDAGAT_HDE_EPA_DHA_PC_4_c)
   1,2-Diacyl-sn-glycerol(16:1(9Z)/20:5(5Z,8Z,11Z,14Z,17Z)) + Phosphatidylcholine(18:0/22:6(4Z,7Z,10Z,13Z,16Z,19Z)) → 1-18:0-2-lysophosphatidylcholine + Triacylglycerol (16:1(9Z)/20:5(5Z,8Z,11Z,14Z,17Z)/22:6(4Z,7Z,10Z,13Z,16Z,19Z))  (cytosol)
   Genes: PHATRDRAFT_49702

738. Phospholipid: diacylglycerol acyltransferase (16:1(9Z)/20:5(5Z,8Z,11Z,14Z,17Z)/22:6(4Z,7Z,10Z,13Z,16Z,19Z)) (PLDAGAT_HDE_EPA_DHA_PC_5_c)
   1,2-Diacyl-sn-glycerol(16:1(9Z)/20:5(5Z,8Z,11Z,14Z,17Z)) + Phosphatidylcholine(18:1(9Z)/22:6(4Z,7Z,10Z,13Z,16Z,19Z)) → 1-18:1(9Z)-2-lysophosphatidylcholine + Triacylglycerol (16:1(9Z)/20:5(5Z,8Z,11Z,14Z,17Z)/22:6(4Z,7Z,10Z,13Z,16Z,19Z))  (cytosol)
   Genes: PHATRDRAFT_49702

739. Phospholipid: diacylglycerol acyltransferase (16:1(9Z)/20:5(5Z,8Z,11Z,14Z,17Z)/22:6(4Z,7Z,10Z,13Z,16Z,19Z)) (PLDAGAT_HDE_EPA_DHA_PC_6_c)
   1,2-Diacyl-sn-glycerol(16:1(9Z)/20:5(5Z,8Z,11Z,14Z,17Z)) + Phosphatidylcholine(20:5(5Z,8Z,11Z,14Z,17Z)/22:6(4Z,7Z,10Z,13Z,16Z,19Z)) → 1-20:5(5Z,8Z,11Z,14Z,17Z)-2-lysophosphatidylcholine + Triacylglycerol (16:1(9Z)/20:5(5Z,8Z,11Z,14Z,17Z)/22:6(4Z,7Z,10Z,13Z,16Z,19Z))  (cytosol)
   Genes: PHATRDRAFT_49702

740. Phospholipid: diacylglycerol acyltransferase (16:1(9Z)/20:5(5Z,8Z,11Z,14Z,17Z)/22:6(4Z,7Z,10Z,13Z,16Z,19Z)) (PLDAGAT_HDE_EPA_DHA_PC_7_c)
   1,2-Diacyl-sn-glycerol(16:1(9Z)/20:5(5Z,8Z,11Z,14Z,17Z)) + Phosphatidylcholine(22:6(4Z,7Z,10Z,13Z,16Z,19Z)/22:6(4Z,7Z,10Z,13Z,16Z,19Z)) → 1-22:6(4Z,7Z,10Z,13Z,16Z,19Z)-2-lysophosphatidylcholine + Triacylglycerol (16:1(9Z)/20:5(5Z,8Z,11Z,14Z,17Z)/22:6(4Z,7Z,10Z,13Z,16Z,19Z))  (cytosol)
   Genes: PHATRDRAFT_49702

741. Phospholipid: diacylglycerol acyltransferase (16:1(9Z)/20:5(5Z,8Z,11Z,14Z,17Z)/22:6(4Z,7Z,10Z,13Z,16Z,19Z)) (PLDAGAT_HDE_EPA_DHA_PC_8_c)
   1,2-Diacyl-sn-glycerol(16:1(9Z)/20:5(5Z,8Z,11Z,14Z,17Z)) + Phosphatidylcholine(18:2(9Z,12Z)/22:6(4Z,7Z,10Z,13Z,16Z,19Z)) → 1-18:2(9Z,12Z)-2-lysophosphatidylcholine + Triacylglycerol (16:1(9Z)/20:5(5Z,8Z,11Z,14Z,17Z)/22:6(4Z,7Z,10Z,13Z,16Z,19Z))  (cytosol)
   Genes: PHATRDRAFT_49702

742. Phospholipid: diacylglycerol acyltransferase (16:1(9Z)/20:5(5Z,8Z,11Z,14Z,17Z)/22:6(4Z,7Z,10Z,13Z,16Z,19Z)) (PLDAGAT_HDE_EPA_DHA_PE_9_c)
   1,2-Diacyl-sn-glycerol(16:1(9Z)/20:5(5Z,8Z,11Z,14Z,17Z)) + Phosphatidylethanolamine(14:0/22:6(4Z,7Z,10Z,13Z,16Z,19Z)) → 1-Acyl-sn-glycero-3-phosphoethanolamine (n-C14:0) + Triacylglycerol (16:1(9Z)/20:5(5Z,8Z,11Z,14Z,17Z)/22:6(4Z,7Z,10Z,13Z,16Z,19Z))  (cytosol)
   Genes: PHATRDRAFT_49702

743. Phospholipid: diacylglycerol acyltransferase (16:1(9Z)/20:5(5Z,8Z,11Z,14Z,17Z)/22:6(4Z,7Z,10Z,13Z,16Z,19Z)) (PLDAGAT_HDE_EPA_DHA_PE_10_c)
   1,2-Diacyl-sn-glycerol(16:1(9Z)/20:5(5Z,8Z,11Z,14Z,17Z)) + Phosphatidylethanolamine(16:0/22:6(4Z,7Z,10Z,13Z,16Z,19Z)) → 1-Acyl-sn-glycero-3-phosphoethanolamine (n-C16:0) + Triacylglycerol (16:1(9Z)/20:5(5Z,8Z,11Z,14Z,17Z)/22:6(4Z,7Z,10Z,13Z,16Z,19Z))  (cytosol)
   Genes: PHATRDRAFT_49702

744. Phospholipid: diacylglycerol acyltransferase (16:1(9Z)/20:5(5Z,8Z,11Z,14Z,17Z)/22:6(4Z,7Z,10Z,13Z,16Z,19Z)) (PLDAGAT_HDE_EPA_DHA_PE_11_c)
   1,2-Diacyl-sn-glycerol(16:1(9Z)/20:5(5Z,8Z,11Z,14Z,17Z)) + Phosphatidylethanolamine(16:1(9Z)/22:6(4Z,7Z,10Z,13Z,16Z,19Z)) → 1-Acyl-sn-glycero-3-phosphoethanolamine (n-C16:1) + Triacylglycerol (16:1(9Z)/20:5(5Z,8Z,11Z,14Z,17Z)/22:6(4Z,7Z,10Z,13Z,16Z,19Z))  (cytosol)
   Genes: PHATRDRAFT_49702

745. Phospholipid: diacylglycerol acyltransferase (16:1(9Z)/20:5(5Z,8Z,11Z,14Z,17Z)/22:6(4Z,7Z,10Z,13Z,16Z,19Z)) (PLDAGAT_HDE_EPA_DHA_PE_12_c)
   1,2-Diacyl-sn-glycerol(16:1(9Z)/20:5(5Z,8Z,11Z,14Z,17Z)) + Phosphatidylethanolamine(18:0/22:6(4Z,7Z,10Z,13Z,16Z,19Z)) → 1-Acyl-sn-glycero-3-phosphoethanolamine (n-C18:0) + Triacylglycerol (16:1(9Z)/20:5(5Z,8Z,11Z,14Z,17Z)/22:6(4Z,7Z,10Z,13Z,16Z,19Z))  (cytosol)
   Genes: PHATRDRAFT_49702

746. Phospholipid: diacylglycerol acyltransferase (16:1(9Z)/20:5(5Z,8Z,11Z,14Z,17Z)/22:6(4Z,7Z,10Z,13Z,16Z,19Z)) (PLDAGAT_HDE_EPA_DHA_PE_13_c)
   1,2-Diacyl-sn-glycerol(16:1(9Z)/20:5(5Z,8Z,11Z,14Z,17Z)) + Phosphatidylethanolamine(18:1(9Z)/22:6(4Z,7Z,10Z,13Z,16Z,19Z)) → 1-Acyl-sn-glycero-3-phosphoethanolamine (n-C18:1) + Triacylglycerol (16:1(9Z)/20:5(5Z,8Z,11Z,14Z,17Z)/22:6(4Z,7Z,10Z,13Z,16Z,19Z))  (cytosol)
   Genes: PHATRDRAFT_49702

747. Phospholipid: diacylglycerol acyltransferase (16:1(9Z)/20:5(5Z,8Z,11Z,14Z,17Z)/22:6(4Z,7Z,10Z,13Z,16Z,19Z)) (PLDAGAT_HDE_EPA_DHA_PE_14_c)
   1,2-Diacyl-sn-glycerol(16:1(9Z)/20:5(5Z,8Z,11Z,14Z,17Z)) + Phosphatidylethanolamine(20:5(5Z,8Z,11Z,14Z,17Z)/22:6(4Z,7Z,10Z,13Z,16Z,19Z)) → 1-20:5(5Z,8Z,11Z,14Z,17Z)-2-lysophosphatidylethanolamine + Triacylglycerol (16:1(9Z)/20:5(5Z,8Z,11Z,14Z,17Z)/22:6(4Z,7Z,10Z,13Z,16Z,19Z))  (cytosol)
   Genes: PHATRDRAFT_49702

748. Phospholipid: diacylglycerol acyltransferase (16:1(9Z)/20:5(5Z,8Z,11Z,14Z,17Z)/22:6(4Z,7Z,10Z,13Z,16Z,19Z)) (PLDAGAT_HDE_EPA_DHA_PE_15_c)
   1,2-Diacyl-sn-glycerol(16:1(9Z)/20:5(5Z,8Z,11Z,14Z,17Z)) + Phosphatidylethanolamine(22:6(4Z,7Z,10Z,13Z,16Z,19Z)/22:6(4Z,7Z,10Z,13Z,16Z,19Z)) → 1-22:6(4Z,7Z,10Z,13Z,16Z,19Z)-2-lysophosphatidylethanolamine + Triacylglycerol (16:1(9Z)/20:5(5Z,8Z,11Z,14Z,17Z)/22:6(4Z,7Z,10Z,13Z,16Z,19Z))  (cytosol)
   Genes: PHATRDRAFT_49702

749. Phospholipid: diacylglycerol acyltransferase (16:1(9Z)/20:5(5Z,8Z,11Z,14Z,17Z)/22:6(4Z,7Z,10Z,13Z,16Z,19Z)) (PLDAGAT_HDE_EPA_DHA_PE_16_c)
   1,2-Diacyl-sn-glycerol(16:1(9Z)/20:5(5Z,8Z,11Z,14Z,17Z)) + Phosphatidylethanolamine(18:2(9Z,12Z)/22:6(4Z,7Z,10Z,13Z,16Z,19Z)) → 1-18:2(9Z,12Z)-2-lysophosphatidylethanolamine + Triacylglycerol (16:1(9Z)/20:5(5Z,8Z,11Z,14Z,17Z)/22:6(4Z,7Z,10Z,13Z,16Z,19Z))  (cytosol)
   Genes: PHATRDRAFT_49702

750. Phospholipid: diacylglycerol acyltransferase (16:1(9Z)/20:5(5Z,8Z,11Z,14Z,17Z)/18:2(9Z,12Z)) (PLDAGAT_HDE_EPA_LNA_PC_1_c)
   1,2-Diacyl-sn-glycerol(16:1(9Z)/20:5(5Z,8Z,11Z,14Z,17Z)) + Phosphatidylcholine(14:0/18:2(9Z,12Z)) → 1-14:0-2-lysophosphatidylcholine + Triacylglycerol (16:1(9Z)/20:5(5Z,8Z,11Z,14Z,17Z)/18:2(9Z,12Z))  (cytosol)
   Genes: PHATRDRAFT_49702

751. Phospholipid: diacylglycerol acyltransferase (16:1(9Z)/20:5(5Z,8Z,11Z,14Z,17Z)/18:2(9Z,12Z)) (PLDAGAT_HDE_EPA_LNA_PC_2_c)
   1,2-Diacyl-sn-glycerol(16:1(9Z)/20:5(5Z,8Z,11Z,14Z,17Z)) + Phosphatidylcholine(16:0/18:2(9Z,12Z)) → 1-16:0-2-lysophosphatidylcholine + Triacylglycerol (16:1(9Z)/20:5(5Z,8Z,11Z,14Z,17Z)/18:2(9Z,12Z))  (cytosol)
   Genes: PHATRDRAFT_49702

752. Phospholipid: diacylglycerol acyltransferase (16:1(9Z)/20:5(5Z,8Z,11Z,14Z,17Z)/18:2(9Z,12Z)) (PLDAGAT_HDE_EPA_LNA_PC_3_c)
   1,2-Diacyl-sn-glycerol(16:1(9Z)/20:5(5Z,8Z,11Z,14Z,17Z)) + Phosphatidylcholine(16:1(9Z)/18:2(9Z,12Z)) → 1-16:1(9Z)-2-lysophosphatidylcholine + Triacylglycerol (16:1(9Z)/20:5(5Z,8Z,11Z,14Z,17Z)/18:2(9Z,12Z))  (cytosol)
   Genes: PHATRDRAFT_49702

753. Phospholipid: diacylglycerol acyltransferase (16:1(9Z)/20:5(5Z,8Z,11Z,14Z,17Z)/18:2(9Z,12Z)) (PLDAGAT_HDE_EPA_LNA_PC_4_c)
   1,2-Diacyl-sn-glycerol(16:1(9Z)/20:5(5Z,8Z,11Z,14Z,17Z)) + Phosphatidylcholine(18:0/18:2(9Z,12Z)) → 1-18:0-2-lysophosphatidylcholine + Triacylglycerol (16:1(9Z)/20:5(5Z,8Z,11Z,14Z,17Z)/18:2(9Z,12Z))  (cytosol)
   Genes: PHATRDRAFT_49702

754. Phospholipid: diacylglycerol acyltransferase (16:1(9Z)/20:5(5Z,8Z,11Z,14Z,17Z)/18:2(9Z,12Z)) (PLDAGAT_HDE_EPA_LNA_PC_5_c)
   1,2-Diacyl-sn-glycerol(16:1(9Z)/20:5(5Z,8Z,11Z,14Z,17Z)) + Phosphatidylcholine(18:2(9Z,12Z)/18:2(9Z,12Z)) → 1-18:2(9Z,12Z)-2-lysophosphatidylcholine + Triacylglycerol (16:1(9Z)/20:5(5Z,8Z,11Z,14Z,17Z)/18:2(9Z,12Z))  (cytosol)
   Genes: PHATRDRAFT_49702

755. Phospholipid: diacylglycerol acyltransferase (16:1(9Z)/20:5(5Z,8Z,11Z,14Z,17Z)/18:2(9Z,12Z)) (PLDAGAT_HDE_EPA_LNA_PC_6_c)
   1,2-Diacyl-sn-glycerol(16:1(9Z)/20:5(5Z,8Z,11Z,14Z,17Z)) + Phosphatidylcholine(18:1(9Z)/18:2(9Z,12Z)) → 1-18:1(9Z)-2-lysophosphatidylcholine + Triacylglycerol (16:1(9Z)/20:5(5Z,8Z,11Z,14Z,17Z)/18:2(9Z,12Z))  (cytosol)
   Genes: PHATRDRAFT_49702

756. Phospholipid: diacylglycerol acyltransferase (16:1(9Z)/20:5(5Z,8Z,11Z,14Z,17Z)/18:2(9Z,12Z)) (PLDAGAT_HDE_EPA_LNA_PC_7_c)
   1,2-Diacyl-sn-glycerol(16:1(9Z)/20:5(5Z,8Z,11Z,14Z,17Z)) + Phosphatidylcholine(20:5(5Z,8Z,11Z,14Z,17Z)/18:2(9Z,12Z)) → 1-20:5(5Z,8Z,11Z,14Z,17Z)-2-lysophosphatidylcholine + Triacylglycerol (16:1(9Z)/20:5(5Z,8Z,11Z,14Z,17Z)/18:2(9Z,12Z))  (cytosol)
   Genes: PHATRDRAFT_49702

757. Phospholipid: diacylglycerol acyltransferase (16:1(9Z)/20:5(5Z,8Z,11Z,14Z,17Z)/18:2(9Z,12Z)) (PLDAGAT_HDE_EPA_LNA_PC_8_c)
   1,2-Diacyl-sn-glycerol(16:1(9Z)/20:5(5Z,8Z,11Z,14Z,17Z)) + Phosphatidylcholine(22:6(4Z,7Z,10Z,13Z,16Z,19Z)/18:2(9Z,12Z)) → 1-22:6(4Z,7Z,10Z,13Z,16Z,19Z)-2-lysophosphatidylcholine + Triacylglycerol (16:1(9Z)/20:5(5Z,8Z,11Z,14Z,17Z)/18:2(9Z,12Z))  (cytosol)
   Genes: PHATRDRAFT_49702

758. Phospholipid: diacylglycerol acyltransferase (16:1(9Z)/20:5(5Z,8Z,11Z,14Z,17Z)/18:2(9Z,12Z)) (PLDAGAT_HDE_EPA_LNA_PE_9_c)
   1,2-Diacyl-sn-glycerol(16:1(9Z)/20:5(5Z,8Z,11Z,14Z,17Z)) + Phosphatidylethanolamine(14:0/18:2(9Z,12Z)) → 1-Acyl-sn-glycero-3-phosphoethanolamine (n-C14:0) + Triacylglycerol (16:1(9Z)/20:5(5Z,8Z,11Z,14Z,17Z)/18:2(9Z,12Z))  (cytosol)
   Genes: PHATRDRAFT_49702

759. Phospholipid: diacylglycerol acyltransferase (16:1(9Z)/20:5(5Z,8Z,11Z,14Z,17Z)/18:2(9Z,12Z)) (PLDAGAT_HDE_EPA_LNA_PE_10_c)
   1,2-Diacyl-sn-glycerol(16:1(9Z)/20:5(5Z,8Z,11Z,14Z,17Z)) + Phosphatidylethanolamine(16:0/18:2(9Z,12Z)) → 1-Acyl-sn-glycero-3-phosphoethanolamine (n-C16:0) + Triacylglycerol (16:1(9Z)/20:5(5Z,8Z,11Z,14Z,17Z)/18:2(9Z,12Z))  (cytosol)
   Genes: PHATRDRAFT_49702

760. Phospholipid: diacylglycerol acyltransferase (16:1(9Z)/20:5(5Z,8Z,11Z,14Z,17Z)/18:2(9Z,12Z)) (PLDAGAT_HDE_EPA_LNA_PE_11_c)
   1,2-Diacyl-sn-glycerol(16:1(9Z)/20:5(5Z,8Z,11Z,14Z,17Z)) + Phosphatidylethanolamine(16:1(9Z)/18:2(9Z,12Z)) → 1-Acyl-sn-glycero-3-phosphoethanolamine (n-C16:1) + Triacylglycerol (16:1(9Z)/20:5(5Z,8Z,11Z,14Z,17Z)/18:2(9Z,12Z))  (cytosol)
   Genes: PHATRDRAFT_49702